Transport, Inner Membrane in an organism or community that the file does not name (part 3 of 3)
Subsystem of SRR9220596.asm1 (Gibbons-Lab/2021_microbiome_course_data), a genome-scale metabolic model of an organism or community that the file does not name. It holds 400 reactions and 328 genes.
The model file names no subsystems; reactions are grouped by the subsystem or pathway that their identifiers have in BiGG, VMH, KEGG or MetaCyc, so a group may be only a fragment of its pathway.

- 3 Sodium [periplasm] + Phosphate [periplasm] => 3 Sodium [cytosol] + Phosphate [cytosol]. Phosphate transport in via three Na+ symporter (periplasm), encoded by k141_46_10. MetaNetX MNXR102874.
- Sodium [periplasm] + (R)-Pantothenate [periplasm] => Sodium [cytosol] + (R)-Pantothenate [cytosol]. Pantothenate sodium symporter (periplasm), encoded by k141_168_165. Rhea 29927, 29928; MetaNetX MNXR103054.
- Propanal [cytosol] <=> Propanal [periplasm]. Propanal transport via channel (periplasm), no gene assigned. MetaNetX MNXR103071.
- H+ [periplasm] + Propionate (n-C3:0) [periplasm] => H+ [cytosol] + Propionate (n-C3:0) [cytosol]. H+/Propionate symporter (periplasm), encoded by k141_46_64. MetaNetX MNXR103092.
- Sodium [periplasm] + Propionate (n-C3:0) [periplasm] => Sodium [cytosol] + Propionate (n-C3:0) [cytosol]. Na+/Propionate symporter (periplasm), encoded by k141_232_11 or k141_46_64. MetaNetX MNXR103093.
- H+ [periplasm] + Phenylpropanoate [periplasm] => H+ [cytosol] + Phenylpropanoate [cytosol]. 3-phenylpropionate transport via proton symport, reversible (periplasm), encoded by k141_236_52. MetaNetX MNXR103135.
- ATP [cytosol] + H2O [cytosol] + L-Prolinylglycine [periplasm] => ADP [cytosol] + H+ [cytosol] + Phosphate [cytosol] + L-Prolinylglycine [cytosol]. L-Prolinylglycine (Pro-Gly) transport via ABC system (periplasm), encoded by k141_111_10 and k141_111_6 and k141_111_7 and k141_111_8 and k141_111_9. MetaNetX MNXR103190.
- ATP [cytosol] + H2O [cytosol] + L-Proline [periplasm] => ADP [cytosol] + H+ [cytosol] + Phosphate [cytosol] + L-Proline [cytosol]. L-proline transport via ABC system (periplasm), encoded by k141_176_90 or (k141_90_350 and k141_90_351) or (k141_176_88 and k141_176_89 and k141_176_90) or (k141_138_66 and k141_138_67 and k141_138_68 and k141_180_134) or (k141_168_176 and k141_168_177 and k141_168_178 and k141_168_179). Rhea 29815, 29816; MetaNetX MNXR103210.
- H+ [periplasm] + L-Proline [periplasm] => H+ [cytosol] + L-Proline [cytosol]. L-proline reversible transport via proton symport (periplasm), encoded by k141_180_66 or k141_46_103. Rhea 28963, 28964; MetaNetX MNXR103211.
- Sodium [periplasm] + L-Proline [periplasm] => Sodium [cytosol] + L-Proline [cytosol]. Na+/Proline-L symporter (periplasm), encoded by k141_232_11. Rhea 28967, 28968; MetaNetX MNXR103197.
- H+ [periplasm] + Psicoselysine [periplasm] => H+ [cytosol] + Psicoselysine [cytosol]. Psicoselysine transport via proton symport (periplasm), encoded by k141_138_153. MetaNetX MNXR103227.
- Pseudouridine [periplasm] => Pseudouridine [cytosol]. Pseudouridine transport via permease, encoded by k141_90_385.
- ATP [cytosol] + H2O [cytosol] + Putrescine [periplasm] => ADP [cytosol] + H+ [cytosol] + Phosphate [cytosol] + Putrescine [cytosol]. Putrescine transport via ABC system (periplasm) (EC 3.6.3.31), encoded by k141_133_10 or (k141_133_10 and k141_133_9) or (k141_183_94 and k141_232_167) or (k141_133_10 and k141_133_12 and k141_133_9) or (k141_133_10 and k141_133_11 and k141_133_12 and k141_133_9) or (k141_183_91 and k141_183_92 and k141_183_93 and k141_183_94) or (k141_232_166 and k141_232_167 and k141_232_168 and k141_232_169). Rhea 29995, 29996; MetaNetX MNXR103338.
- Ornithine [cytosol] + Putrescine [periplasm] <=> Ornithine [periplasm] + Putrescine [cytosol]. Putrescine/ornithine antiporter (periplasm), encoded by k141_130_113. Rhea 28827, 28828; MetaNetX MNXR103336.
- L-Arginine [periplasm] + Ornithine [cytosol] <=> L-Arginine [cytosol] + Ornithine [periplasm]. Arginine/ornithine antiporter (periplasm), encoded by k141_0_186. Rhea 34991, 34992; MetaNetX MNXR95946.
- Agmatine [cytosol] + L-Arginine [periplasm] <=> Agmatine [periplasm] + L-Arginine [cytosol]. Arginine/agmatine antiport (periplasm), encoded by k141_46_108. Rhea 29651, 29652; MetaNetX MNXR95938.
- L-Arginine [cytosol] + H+ [periplasm] => L-Arginine [periplasm] + H+ [cytosol]. L-arginine transport out via proton antiport (cytoplasm to periplasm), encoded by k141_181_160. MetaNetX MNXR95954.
- L-Arginine [periplasm] + ATP [cytosol] + H2O [cytosol] => ADP [cytosol] + L-Arginine [cytosol] + H+ [cytosol] + Phosphate [cytosol]. L-arginine transport via ABC system (periplasm) (EC 3.6.3.21), encoded by (k141_168_179 and k141_90_121) or (k141_90_513 and k141_90_514 and k141_90_515) or (k141_168_176 and k141_168_177 and k141_168_178 and k141_168_179) or (k141_232_159 and k141_232_160 and k141_232_161 and k141_232_162) or (k141_90_513 and k141_90_514 and k141_90_515 and k141_90_517) or (k141_232_159 and k141_232_160 and k141_232_161 and k141_232_162 and k141_232_163). Rhea 29879, 29880; MetaNetX MNXR95952.
- L-Arginine [periplasm] + H+ [periplasm] => L-Arginine [cytosol] + H+ [cytosol]. L lysine transport in via proton symport  periplasm, encoded by k141_90_377.
- ATP [cytosol] + H2O [cytosol] + Ornithine [periplasm] => ADP [cytosol] + H+ [cytosol] + Ornithine [cytosol] + Phosphate [cytosol]. Ornithine transport via ABC system (periplasm) (EC 3.6.3.21), encoded by (k141_90_513 and k141_90_514 and k141_90_515) or (k141_232_163 and k141_90_513 and k141_90_514 and k141_90_515) or (k141_90_513 and k141_90_514 and k141_90_515 and k141_90_517). Rhea 29883, 29884; MetaNetX MNXR102222.
- H+ [periplasm] + Putrescine [periplasm] => H+ [cytosol] + Putrescine [cytosol]. Putrescine transport in via proton symport, encoded by k141_130_113 or k141_162_101 or k141_90_239. Rhea 28891, 28892; MetaNetX MNXR103340.
- Pyridoxamine [periplasm] => Pyridoxamine [cytosol]. Pyridoxamine import, no gene assigned. Rhea 28466, 28467; MetaNetX MNXR103358.
- Pyridoxine [periplasm] => Pyridoxine [cytosol]. Pyridoxine import, no gene assigned. Rhea 28470, 28471; MetaNetX MNXR103364.
- Pyridoxal [periplasm] => Pyridoxal [cytosol]. Pyridoxal import, no gene assigned. Rhea 28462, 28463; MetaNetX MNXR103370.
- H+ [periplasm] + Pyruvate [periplasm] => H+ [cytosol] + Pyruvate [cytosol]. Pyruvate reversible transport via proton symport (periplasm), encoded by k141_46_64. MetaNetX MNXR103385.
- Sodium [periplasm] + Pyruvate [periplasm] => Sodium [cytosol] + Pyruvate [cytosol]. Pyruvate transport via sodium symport, encoded by k141_46_64. MetaNetX MNXR103387.
- P-methyltoluene [periplasm] => P-methyltoluene [cytosol]. P methyltoluene passive diffusion, no gene assigned. MetaNetX MNXR103388.
- H+ [periplasm] + Quinate [periplasm] => H+ [cytosol] + Quinate [cytosol]. Quinateproton symport transport, encoded by k141_90_174. MetaNetX MNXR103399.
- ATP [cytosol] + H2O [cytosol] + D-Ribose [periplasm] => ADP [cytosol] + H+ [cytosol] + Phosphate [cytosol] + D-Ribose [cytosol]. D-ribose transport via ABC system (periplasm) (EC 3.6.3.17), encoded by k141_90_370 or (k141_236_41 and k141_6_5 and k141_6_6) or (k141_337_20 and k141_337_21 and k141_337_22) or (k141_337_20 and k141_337_22 and k141_337_23) or (k141_6_5 and k141_6_6 and k141_90_370) or (k141_6_6 and k141_6_7 and k141_6_8) or (k141_337_20 and k141_337_21 and k141_337_22 and k141_337_23) or (k141_6_5 and k141_6_6 and k141_6_7 and k141_6_8). Rhea 29903, 29904; MetaNetX MNXR104034.
- H+ [periplasm] + L-Rhamnose [periplasm] => H+ [cytosol] + L-Rhamnose [cytosol]. L-rhamnose transport via proton symport (periplasm), encoded by k141_44_60. Rhea 29947, 29948; MetaNetX MNXR104041.
- ATP [cytosol] + H2O [cytosol] + Salmochelin-S4 [cytosol] => ADP [cytosol] + H+ [cytosol] + Phosphate [cytosol] + Salmochelin-S4 [periplasm]. Salmochelin S4 transport via ABC system periplasm, encoded by k141_180_17 or k141_232_110. MetaNetX MNXR104260.
- H+ [periplasm] + Shikimate [periplasm] => H+ [cytosol] + Shikimate [cytosol]. Shikimate transport in via proton symport (periplasm), encoded by k141_90_174. Rhea 28971, 28972; MetaNetX MNXR104393.
- ATP [cytosol] + H2O [cytosol] + Sulfite [periplasm] => ADP [cytosol] + H+ [cytosol] + Phosphate [cytosol] + Sulfite [cytosol]. Sulfite transport via ABC system (periplasm), encoded by k141_236_162 and k141_236_163 and k141_236_164 and k141_44_70. MetaNetX MNXR104458.
- Sodium [periplasm] + Sulfate [periplasm] => Sodium [cytosol] + Sulfate [cytosol]. Sulfate transport via sodium symport, encoded by k141_90_499.
- ATP [cytosol] + H2O [cytosol] + Sulfoacetate [periplasm] => ADP [cytosol] + H+ [cytosol] + Phosphate [cytosol] + Sulfoacetate [cytosol]. Sulfoacetate transport via ABC system (periplasm), encoded by k141_180_98 or k141_232_88 or (k141_180_97 and k141_180_98) or (k141_232_88 and k141_232_91) or (k141_180_97 and k141_180_98 and k141_180_99) or (k141_232_88 and k141_232_90 and k141_232_91). MetaNetX MNXR104645.
- 3 H+ [periplasm] + D-tartrate [periplasm] => 3 H+ [cytosol] + D-tartrate [cytosol]. D-tartrate transport via proton symport (3 H) (periplasm), encoded by k141_46_116. MetaNetX MNXR104725.
- ATP [cytosol] + H2O [cytosol] + Taurine [periplasm] => ADP [cytosol] + H+ [cytosol] + Phosphate [cytosol] + Taurine [cytosol]. Taurine transport via ABC system (periplasm) (EC 3.6.3.36), encoded by k141_180_98 or (k141_180_97 and k141_180_98) or (k141_180_97 and k141_180_98 and k141_180_99) or (k141_232_88 and k141_232_90 and k141_232_91). Rhea 14613, 14614; MetaNetX MNXR104732.
- Thiocyanate [periplasm] <=> Thiocyanate [cytosol]. Thiocyanate transport via diffusion  periplasm to periplasm, spontaneous (no gene).
- H+ [periplasm] + Thymidine [periplasm] => H+ [cytosol] + Thymidine [cytosol]. Thymidine transport in via proton symport (periplasm), encoded by k141_62_40 or k141_90_596. Rhea 29955, 29956; MetaNetX MNXR104818.
- ATP [cytosol] + H2O [cytosol] + Thiamin [periplasm] => ADP [cytosol] + H+ [cytosol] + Phosphate [cytosol] + Thiamin [cytosol]. Thiamine transport via ABC system (periplasm), encoded by k141_178_54 and k141_178_55 and k141_178_56. MetaNetX MNXR138862.
- H+ [periplasm] + Thymine [periplasm] => H+ [cytosol] + Thymine [cytosol]. Thymine transport out via proton antiport  periplasm, encoded by k141_227_29.
- 2 4 6 Trinitrotoluene [periplasm] => 2 4 6 Trinitrotoluene [cytosol]. Trinitrotoluene transport via diffusion  periplasm to cytosol  irreversible, no gene assigned.
- H+ [periplasm] + Tetracycline [periplasm] => H+ [cytosol] + Tetracycline [cytosol]. Tetracycline transport, no gene assigned.
- H+ [periplasm] + Urate [periplasm] => H+ [cytosol] + Urate [cytosol]. Uric acid transporter, encoded by k141_181_125.
- H+ [periplasm] + Uracil [periplasm] => H+ [cytosol] + Uracil [cytosol]. Uracil transport in via proton symport (periplasm), encoded by k141_181_125 or k141_232_20 or k141_236_92 or k141_6_105. Rhea 29239, 29240; MetaNetX MNXR105148.
- Urea [periplasm] <=> Urea [cytosol]. Urea transport via facilitate diffusion (periplasm), encoded by k141_44_80. Rhea 32799, 32800; MetaNetX MNXR105156.
- H+ [periplasm] + Uridine [periplasm] => H+ [cytosol] + Uridine [cytosol]. Uridine transport in via proton symport (periplasm), encoded by k141_62_40 or k141_90_596. Rhea 29951, 29952; MetaNetX MNXR105166.
- H+ [periplasm] + Xanthine [periplasm] => H+ [cytosol] + Xanthine [cytosol]. Xanthine transport in via proton symport (periplasm), encoded by k141_181_120 or k141_181_125 or k141_236_92 or k141_6_105. Rhea 29663, 29664; MetaNetX MNXR105227.
- H+ [periplasm] + Xanthosine [periplasm] => H+ [cytosol] + Xanthosine [cytosol]. Xanthosine transport via proton symport (periplasm), encoded by k141_236_180. Rhea 28939, 28940; MetaNetX MNXR105246.
- H+ [periplasm] + L-Xylulose [periplasm] => H+ [cytosol] + L-Xylulose [cytosol]. L-xylulose transport in via proton symport (periplasm), encoded by k141_111_42 and k141_111_43 and k141_111_44. MetaNetX MNXR138930.
- ATP [cytosol] + H2O [cytosol] + D-Xylose [periplasm] => ADP [cytosol] + H+ [cytosol] + Phosphate [cytosol] + D-Xylose [cytosol]. D-xylose transport via ABC system (periplasm), encoded by k141_111_31 and k141_111_32 and k141_111_33. Rhea 29899, 29900; MetaNetX MNXR105268.
- H+ [periplasm] + D-Xylose [periplasm] => H+ [cytosol] + D-Xylose [cytosol]. D-xylose transport in via proton symport (periplasm), encoded by k141_46_24 or k141_6_102. Rhea 28959, 28960; MetaNetX MNXR105271.
- 4-Hydroxybenzoate [cytosol] + H+ [periplasm] => 4-Hydroxybenzoate [periplasm] + H+ [cytosol]. 4-hydroxybenzoate transport out via antiporter, encoded by k141_168_149 and k141_168_150.
- 4-Hydroxybenzoate [periplasm] + H+ [periplasm] => 4-Hydroxybenzoate [cytosol] + H+ [cytosol]. UHBZ1t LPAREN pp RPAREN, encoded by k141_180_107. MetaNetX MNXR105109.
- ATP [cytosol] + H2O [cytosol] + (2R,4S)-2-methyl-2,3,3,4-tetrahydroxytetrahydrofuran [periplasm] => ADP [cytosol] + H+ [cytosol] + (2R,4S)-2-methyl-2,3,3,4-tetrahydroxytetrahydrofuran [cytosol] + Phosphate [cytosol]. Autoinducer-2 ABC transporter, encoded by k141_0_310 and k141_0_311 and k141_0_312 and k141_0_313.
- (2R,4S)-2-methyl-2,3,3,4-tetrahydroxytetrahydrofuran [cytosol] => (2R,4S)-2-methyl-2,3,3,4-tetrahydroxytetrahydrofuran [periplasm]. Quorum signal AI-2 exporter, encoded by k141_0_190.
- L-Alanine [periplasm] + ATP [cytosol] + H2O [cytosol] => ADP [cytosol] + L-Alanine [cytosol] + H+ [cytosol] + Phosphate [cytosol]. L-alanine transport via ABC system (periplasm), encoded by (k141_138_66 and k141_138_67 and k141_138_68 and k141_180_134) or (k141_138_60 and k141_138_65 and k141_138_66 and k141_138_67 and k141_138_68) or (k141_138_64 and k141_138_65 and k141_138_66 and k141_138_67 and k141_138_68). MetaNetX MNXR95703.
- L-Alanine [cytosol] => L-Alanine [periplasm]. L-alanine export via facilited diffusion, encoded by k141_176_97.
- L-Alanine [periplasm] + H+ [periplasm] => L-Alanine [cytosol] + H+ [cytosol]. L-alanine transport in via proton symport (periplasm), encoded by k141_168_54 or k141_337_4 or k141_46_124. Rhea 29443, 29444; MetaNetX MNXR95704.
- L-Alanine [periplasm] + Sodium [periplasm] => L-Alanine [cytosol] + Sodium [cytosol]. L-alanine transport in via sodium symport (periplasm), encoded by k141_178_112. Rhea 29283, 29284; MetaNetX MNXR95692.
- L-Arabinose [periplasm] + ATP [cytosol] + H2O [cytosol] => ADP [cytosol] + L-Arabinose [cytosol] + H+ [cytosol] + Phosphate [cytosol]. L-arabinose transport via ABC system (periplasm) (EC 3.6.3.17), encoded by k141_90_105 and k141_90_106 and k141_90_107. MetaNetX MNXR95935.
- L-Arabinose [cytosol] + H+ [periplasm] => L-Arabinose [periplasm] + H+ [cytosol]. L-arabinose transport via proton antiport (periplasm), encoded by k141_0_296. MetaNetX MNXR95937.
- L-Arabinose [periplasm] + H+ [periplasm] => L-Arabinose [cytosol] + H+ [cytosol]. L-arabinose transport via proton symport (periplasm), encoded by k141_181_69. MetaNetX MNXR95936.
- 1,5-Diaminopentane [cytosol] + H+ [periplasm] + L-Lysine [periplasm] => 1,5-Diaminopentane [periplasm] + H+ [cytosol] + L-Lysine [cytosol]. Lysine/Cadaverine antiporter (periplasm), encoded by k141_46_126. MetaNetX MNXR96445.
- H+ [periplasm] + L-Lysine [cytosol] => H+ [cytosol] + L-Lysine [periplasm]. L-lysine transport out via proton antiport (cytoplasm to periplasm), encoded by k141_181_160 or k141_232_149. MetaNetX MNXR101267.
- ATP [cytosol] + H2O [cytosol] + L-Lysine [periplasm] => ADP [cytosol] + H+ [cytosol] + L-Lysine [cytosol] + Phosphate [cytosol]. L-lysine transport via ABC system (periplasm) (EC 3.6.3.21), encoded by (k141_168_179 and k141_90_121) or (k141_90_513 and k141_90_514 and k141_90_515) or (k141_168_179 and k141_232_162 and k141_90_515 and k141_90_517) or (k141_232_163 and k141_90_513 and k141_90_514 and k141_90_515) or (k141_90_513 and k141_90_514 and k141_90_515 and k141_90_517). Rhea 29887, 29888; MetaNetX MNXR101265.
- H+ [periplasm] + L-Lysine [periplasm] => H+ [cytosol] + L-Lysine [cytosol]. L-lysine transport in via proton symport (periplasm), encoded by k141_90_377. Rhea 28911, 28912; MetaNetX MNXR101266.
- Cadmium [cytosol] + H+ [periplasm] + Potassium [periplasm] => Cadmium [periplasm] + H+ [cytosol] + Potassium [cytosol]. Cadmium (Cd+2) transport out via proton antiport (periplasm), encoded by k141_130_7 or k141_90_603 or (k141_130_7 and k141_44_67). MetaNetX MNXR96498.
- Potassium [cytosol] + Ammonium [periplasm] => Potassium [periplasm] + Ammonium [cytosol]. Ammonium transport out via K+ antiport (periplasm), encoded by k141_180_14. MetaNetX MNXR101952.
- Co2+ [cytosol] + H+ [periplasm] + Potassium [periplasm] => Co2+ [periplasm] + H+ [cytosol] + Potassium [cytosol]. Cobalt transport out via proton antiporter (periplasm), encoded by k141_130_7 or k141_90_603 or (k141_130_7 and k141_44_67). MetaNetX MNXR96822.
- Fe2+ [cytosol] + H+ [periplasm] + Potassium [periplasm] => Fe2+ [periplasm] + H+ [cytosol] + Potassium [cytosol]. Iron(II) transport out via antiport (periplasm), encoded by k141_130_7 or (k141_130_7 and k141_44_67). MetaNetX MNXR99507.
- Fe2+ [periplasm] + GTP [cytosol] + H2O [cytosol] => Fe2+ [cytosol] + GDP [cytosol] + H+ [cytosol] + Phosphate [cytosol]. Iron (II) transport via ABC system (GTP) (periplasm), encoded by k141_138_113. MetaNetX MNXR99502.
- ATP [cytosol] + H2O [cytosol] + Potassium [periplasm] => ADP [cytosol] + H+ [periplasm] + Potassium [cytosol] + Phosphate [cytosol]. H+/K+ gastric/non-gastric P-ATPase and ABC ATPase (periplasm) (EC 3.6.3.10, 3.6.3.12), encoded by k141_130_118 and k141_130_119 and k141_130_120. Rhea 16777, 16778; MetaNetX MNXR100657.
- H+ [periplasm] + Potassium [periplasm] + Nickel [cytosol] => H+ [cytosol] + Potassium [cytosol] + Nickel [periplasm]. Nickel transport out via antiport (periplasm), encoded by k141_130_7 or k141_90_603 or (k141_130_7 and k141_44_67). MetaNetX MNXR101957.
- H+ [periplasm] + Potassium [periplasm] + Zinc [cytosol] => H+ [cytosol] + Potassium [cytosol] + Zinc [periplasm]. Zinc transport out via antiport (periplasm), encoded by k141_130_7 or k141_90_603 or (k141_130_7 and k141_44_67). MetaNetX MNXR105279.
- ATP [cytosol] + D-Carnitine [periplasm] + H2O [cytosol] => ADP [cytosol] + D-Carnitine [cytosol] + H+ [cytosol] + Phosphate [cytosol]. D-carnitine transport via ABC system (periplasm), encoded by k141_176_88 and k141_176_89 and k141_176_90. MetaNetX MNXR96902.
- D-Carnitine [cytosol] + L-Carnitine [periplasm] => D-Carnitine [periplasm] + L-Carnitine [cytosol]. L-carnitine/D-carnitine antiporter (periplasm), encoded by k141_178_80. MetaNetX MNXR96909.
- D-Carnitine [periplasm] + H+ [periplasm] => D-Carnitine [cytosol] + H+ [cytosol]. D-carnitine outward transport (H+ antiport), encoded by k141_46_103. MetaNetX MNXR96903.
- ATP [cytosol] + Chromate [periplasm] + H2O [cytosol] => ADP [cytosol] + Chromate [cytosol] + H+ [cytosol] + Phosphate [cytosol]. Chromate transport via ABC system (periplasm), encoded by k141_236_162 and k141_236_163 and k141_236_164 and k141_44_70. MetaNetX MNXR96912.
- Chromate [cytosol] + H+ [periplasm] => Chromate [periplasm] + H+ [cytosol]. Chromate transport out via proton antiport (cytoplasm to periplasm), no gene assigned. MetaNetX MNXR96913.
- ATP [cytosol] + L-Cysteine [cytosol] + H2O [cytosol] => ADP [cytosol] + L-Cysteine [periplasm] + H+ [cytosol] + Phosphate [cytosol]. L-cysteine export via ABC system (cytoplasm to periplasm) (EC 3.6.3.21), encoded by k141_232_137 and k141_232_138. Rhea 29783, 29784; MetaNetX MNXR97026.
- ATP [cytosol] + L-Cysteine [periplasm] + H2O [cytosol] => ADP [cytosol] + L-Cysteine [cytosol] + H+ [cytosol] + Phosphate [cytosol]. L-cysteine uptake via ABC system (periplasm) (EC 3.6.3.21), encoded by k141_90_120 and k141_90_121 and k141_90_123. Rhea 29783, 29784; MetaNetX MNXR97025.
- L-Cysteine [cytosol] => L-Cysteine [periplasm]. L-cysteine export via facilitated transport, encoded by k141_0_285 or k141_236_10. Rhea 29655, 29656; MetaNetX MNXR97029.
- D Arabinose [periplasm] + ATP [cytosol] + H2O [cytosol] => ADP [cytosol] + D Arabinose [cytosol] + H+ [cytosol] + Phosphate [cytosol]. D-arabinose transport via ABC system (periplasm), encoded by k141_90_105 and k141_90_106 and k141_90_107. MetaNetX MNXR95934.
- D Arabinose [cytosol] + H+ [periplasm] => D Arabinose [periplasm] + H+ [cytosol]. D-arabinose transport via proton antiport (periplasm), encoded by k141_0_296. MetaNetX MNXR97149.
- D Arabinose [periplasm] + H+ [periplasm] => D Arabinose [cytosol] + H+ [cytosol]. D-arabinose transport via proton symport (periplasm), encoded by k141_181_69. MetaNetX MNXR97148.
- Formate [periplasm] + H+ [periplasm] => Formate [cytosol] + H+ [cytosol]. Formate transport via proton symport (uptake only, periplasm), encoded by k141_232_120 or k141_236_97 or k141_90_553. MetaNetX MNXR99621.
- Formate [cytosol] => Formate [periplasm]. Formate transport via diffusion (cytoplasm to periplasm), encoded by k141_232_120 or k141_236_97. Rhea 29679, 29680; MetaNetX MNXR99620.
- Formate [cytosol] + Oxalate [periplasm] <=> Formate [periplasm] + Oxalate [cytosol]. Oxalate:Formate antiporter (periplasm), encoded by k141_111_12. MetaNetX MNXR102242.
- ATP [cytosol] + Glycine betaine [periplasm] + H2O [cytosol] => ADP [cytosol] + Glycine betaine [cytosol] + H+ [cytosol] + Phosphate [cytosol]. Glycine betaine transport via ABC system (periplasm), encoded by (k141_176_89 and k141_176_90) or (k141_90_350 and k141_90_351) or (k141_176_88 and k141_176_89 and k141_176_90) or (k141_90_350 and k141_90_351 and k141_90_352) or (k141_90_350 and k141_90_351 and k141_90_352 and k141_90_353). Rhea 32783, 32784; MetaNetX MNXR100314.
- Glycine betaine [cytosol] + H+ [periplasm] => Glycine betaine [periplasm] + H+ [cytosol]. Glycine betaine transport via proton antiport (periplasm), no gene assigned.
- Glycine betaine [periplasm] + H+ [periplasm] => Glycine betaine [cytosol] + H+ [cytosol]. Glycine betaine transport via proton symport (periplasm), encoded by k141_46_103 or k141_90_7. MetaNetX MNXR100315.
- Glycine betaine [periplasm] + Sodium [periplasm] => Glycine betaine [cytosol] + Sodium [cytosol]. Betaine transport  sodium symport, encoded by k141_180_149.
- Glycine [periplasm] + H+ [periplasm] => Glycine [cytosol] + H+ [cytosol]. Glycine transport in via proton symport (periplasm), encoded by k141_168_54 or k141_337_4 or k141_90_7. Rhea 28899, 28900; MetaNetX MNXR100368.
- Glycine [cytosol] <=> Glycine [periplasm]. Glycine transport via facillitated diffusion, encoded by k141_44_80.
- Glycine [periplasm] + Sodium [periplasm] => Glycine [cytosol] + Sodium [cytosol]. Glycine transport in via sodium symport (periplasm), encoded by k141_178_112. MetaNetX MNXR100351.
- Guanosine [periplasm] + H+ [periplasm] => Guanosine [cytosol] + H+ [cytosol]. Guanosine transport in via proton symport (periplasm), encoded by k141_62_40. MetaNetX MNXR100434.
- Guanosine [cytosol] + H+ [periplasm] => Guanosine [periplasm] + H+ [cytosol]. Guanosine transport out via proton antiport (periplasm), encoded by k141_6_97.
- ATP [cytosol] + Reduced glutathione [cytosol] + H2O [cytosol] => ADP [cytosol] + Reduced glutathione [periplasm] + H+ [cytosol] + Phosphate [cytosol]. Glutathione export via ABC system (cytoplasm to periplasm), encoded by k141_180_16 or (k141_232_137 and k141_232_138). Rhea 29787, 29788; MetaNetX MNXR100447.
- ATP [cytosol] + Reduced glutathione [periplasm] + H2O [cytosol] => ADP [cytosol] + Reduced glutathione [cytosol] + H+ [cytosol] + Phosphate [cytosol]. Reduced glutathione via ABC system (periplasm), encoded by k141_232_237 and k141_232_238 and k141_232_239 and k141_232_240. Rhea 29787, 29788; MetaNetX MNXR100448.
- ATP [cytosol] + H2O [cytosol] + L-Isoleucine [periplasm] => ADP [cytosol] + H+ [cytosol] + L-Isoleucine [cytosol] + Phosphate [cytosol]. L-isoleucine transport via ABC system (periplasm), encoded by (k141_138_60 and k141_138_66 and k141_138_67 and k141_138_68) or (k141_168_176 and k141_168_177 and k141_168_178 and k141_168_179) or (k141_138_60 and k141_138_65 and k141_138_66 and k141_138_67 and k141_138_68) or (k141_138_64 and k141_138_65 and k141_138_66 and k141_138_67 and k141_138_68). Rhea 29819, 29820; MetaNetX MNXR100821.
- H+ [periplasm] + L-Isoleucine [cytosol] => H+ [cytosol] + L-Isoleucine [periplasm]. L-isoleucine transport out via proton antiport (periplasm), encoded by k141_46_134.
- H+ [periplasm] + L-Isoleucine [periplasm] => H+ [cytosol] + L-Isoleucine [cytosol]. L-isoleucine reversible transport via proton symport (periplasm), encoded by k141_180_67. MetaNetX MNXR100822.
- H+ [periplasm] + Inosine [periplasm] => H+ [cytosol] + Inosine [cytosol]. Inosine transport in via proton symport (periplasm), encoded by k141_236_180 or k141_62_40 or k141_90_596. Rhea 29963, 29964; MetaNetX MNXR100850.
- H+ [periplasm] + Inosine [cytosol] => H+ [cytosol] + Inosine [periplasm]. Inosine transport out via proton antiport (perisplasm), encoded by k141_6_97.
- H+ [periplasm] + Lactose [cytosol] => H+ [cytosol] + Lactose [periplasm]. Lactose transport via proton aniport (periplasm), encoded by k141_0_296 or k141_178_51 or k141_90_391. Rhea 28863, 28864; MetaNetX MNXR101026.
- H+ [periplasm] + Lactose [periplasm] => H+ [cytosol] + Lactose [cytosol]. Lactose transport via proton symport (periplasm), encoded by k141_180_117. Rhea 28867, 28868; MetaNetX MNXR101025.
- ATP [cytosol] + H2O [cytosol] + L-Leucine [periplasm] => ADP [cytosol] + H+ [cytosol] + L-Leucine [cytosol] + Phosphate [cytosol]. L-leucine transport via ABC system (periplasm), encoded by (k141_138_60 and k141_138_66 and k141_138_67 and k141_138_68) or (k141_138_65 and k141_138_66 and k141_138_67 and k141_138_68) or (k141_138_66 and k141_138_67 and k141_138_68 and k141_180_134) or (k141_168_176 and k141_168_177 and k141_168_178 and k141_168_179) or (k141_138_60 and k141_138_65 and k141_138_66 and k141_138_67 and k141_138_68) or (k141_138_64 and k141_138_65 and k141_138_66 and k141_138_67 and k141_138_68). Rhea 29807, 29808; MetaNetX MNXR101054.
- H+ [periplasm] + L-Leucine [cytosol] => H+ [cytosol] + L-Leucine [periplasm]. L-leucine transport out via proton antiport (periplasm), encoded by k141_46_134 or k141_90_4.
- H+ [periplasm] + L-Leucine [periplasm] => H+ [cytosol] + L-Leucine [cytosol]. L-leucine reversible transport via proton symport (periplasm), encoded by k141_180_67. MetaNetX MNXR101055.
- H+ [periplasm] + Melibiose [periplasm] => H+ [cytosol] + Melibiose [cytosol]. Melibiose transport in via symport (periplasm), encoded by k141_180_117 or k141_46_113. MetaNetX MNXR138587.
- H+ [periplasm] + Melibiose [cytosol] => H+ [cytosol] + Melibiose [periplasm]. Melibiose transport in via antiport (periplasm), encoded by k141_0_296. MetaNetX MNXR138588.
- ATP [cytosol] + H2O [cytosol] + L-Methionine [periplasm] => ADP [cytosol] + H+ [cytosol] + L-Methionine [cytosol] + Phosphate [cytosol]. L-methionine transport via ABC system (periplasm), encoded by (k141_12_6 and k141_12_7) or (k141_12_5 and k141_12_6 and k141_12_7) or (k141_168_176 and k141_168_177 and k141_168_178 and k141_168_179). Rhea 29779, 29780; MetaNetX MNXR101489.
- H+ [periplasm] + L-Methionine [cytosol] => H+ [cytosol] + L-Methionine [periplasm]. L-methionine tranport out via proton antiport (periplasm), encoded by k141_46_134 or k141_90_4.
- Manganese [cytosol] => Manganese [periplasm]. Manganese transport in via permease (no H+), encoded by k141_90_28.
- H+ [periplasm] + Manganese [periplasm] => H+ [cytosol] + Manganese [cytosol]. Manganese (Mn+2) transport in via proton symport (periplasm), encoded by k141_90_595 or k141_90_67. Rhea 29007, 29008; MetaNetX MNXR101681.
- ATP [cytosol] + H2O [cytosol] + Protoheme [periplasm] => ADP [cytosol] + H+ [cytosol] + Protoheme [cytosol] + Phosphate [cytosol]. Protoheme transport via ABC system  periplasm to cytosol, encoded by k141_0_78 and k141_0_80.
- ATP [cytosol] + H2O [cytosol] + Protoheme [cytosol] => ADP [cytosol] + H+ [cytosol] + Protoheme [periplasm] + Phosphate [cytosol]. Protoheme transport via ABC system (periplasm) (EC 3.6.3.41), encoded by (k141_90_418 and k141_90_419 and k141_90_420) or (k141_90_416 and k141_90_417 and k141_90_418 and k141_90_419 and k141_90_420). Rhea 19261, 19262; MetaNetX MNXR102624.
- H+ [periplasm] + L-Phenylalanine [periplasm] => H+ [cytosol] + L-Phenylalanine [cytosol]. L-phenylalanine reversible transport via proton symport (periplasm), encoded by k141_106_22 or k141_130_8 or k141_138_47 or k141_178_13. Rhea 28923, 28924; MetaNetX MNXR102635.
- L-Phenylalanine [cytosol] => L-Phenylalanine [periplasm]. L-phenylalanine transport out (periplasm), encoded by k141_106_22.
- H+ [periplasm] + L-Serine [periplasm] => H+ [cytosol] + L-Serine [cytosol]. L-serine reversible transport via proton symport (periplasm), encoded by k141_172_126 or k141_181_26. Rhea 28887, 28888; MetaNetX MNXR104352.
- L-Serine [cytosol] => L-Serine [periplasm]. L-serine export via facilitated transport, encoded by k141_0_285.
- Sodium [periplasm] + L-Serine [periplasm] => Sodium [cytosol] + L-Serine [cytosol]. L-serine via sodium symport (periplasm), encoded by k141_172_97. Rhea 29575, 29576; MetaNetX MNXR104346.
- ATP [cytosol] + H2O [cytosol] + Spermidine [periplasm] => ADP [cytosol] + H+ [cytosol] + Phosphate [cytosol] + Spermidine [cytosol]. Spermidine transport via ABC system (periplasm) (EC 3.6.3.31), encoded by (k141_133_10 and k141_133_9) or (k141_183_94 and k141_232_167) or (k141_133_10 and k141_133_12 and k141_133_9) or (k141_133_10 and k141_133_11 and k141_133_12 and k141_133_9) or (k141_183_91 and k141_183_92 and k141_183_93 and k141_183_94). Rhea 29999, 30000; MetaNetX MNXR104494.
- H+ [periplasm] + Spermidine [cytosol] => H+ [cytosol] + Spermidine [periplasm]. Spermidine transport out via proton antiport (periplasm), encoded by k141_0_191 and k141_0_192. Rhea 28735, 28736; MetaNetX MNXR104497.
- ATP [cytosol] + H2O [cytosol] + L-Threonine [periplasm] => ADP [cytosol] + H+ [cytosol] + Phosphate [cytosol] + L-Threonine [cytosol]. L-threonine transport via ABC system (periplasm), encoded by (k141_138_60 and k141_138_65 and k141_138_66 and k141_138_67 and k141_138_68) or (k141_138_64 and k141_138_65 and k141_138_66 and k141_138_67 and k141_138_68). MetaNetX MNXR104849.
- H+ [periplasm] + L-Threonine [cytosol] => H+ [cytosol] + L-Threonine [periplasm]. L-threonine efflux transport via proton antiport (periplasm), encoded by k141_168_26 or k141_283_16. Rhea 28995, 28996; MetaNetX MNXR104851.
- H+ [periplasm] + L-Threonine [periplasm] => H+ [cytosol] + L-Threonine [cytosol]. L-threonine reversible transport via proton symport (periplasm), encoded by k141_172_126. Rhea 28883, 28884; MetaNetX MNXR104850.
- Sodium [periplasm] + L-Threonine [periplasm] => Sodium [cytosol] + L-Threonine [cytosol]. L-threonine  via sodium symport (periplasm), encoded by k141_172_97. MetaNetX MNXR104842.
- H+ [periplasm] + L-Tryptophan [periplasm] => H+ [cytosol] + L-Tryptophan [cytosol]. L-tryptophan reversible transport via proton symport (periplasm), encoded by k141_106_22 or k141_138_47 or k141_168_78 or k141_178_13 or k141_6_51. Rhea 28879, 28880; MetaNetX MNXR104950.
- L-Tryptophan [cytosol] => L-Tryptophan [periplasm]. L-tryptophan transport out (periplasm), encoded by k141_106_22.
- H+ [periplasm] + L-Tyrosine [periplasm] => H+ [cytosol] + L-Tyrosine [cytosol]. L-tyrosine reversible transport via proton symport (periplasm), encoded by k141_106_22 or k141_130_8 or k141_138_47 or k141_178_13 or k141_90_113. Rhea 28875, 28876; MetaNetX MNXR105003.
- L-Tyrosine [cytosol] => L-Tyrosine [periplasm]. L-tyrosine transport out (periplasm), encoded by k141_106_22.
- ATP [cytosol] + H2O [cytosol] + L-Valine [periplasm] => ADP [cytosol] + H+ [cytosol] + Phosphate [cytosol] + L-Valine [cytosol]. L-valine transport via ABC system (periplasm), encoded by (k141_138_60 and k141_138_66 and k141_138_67 and k141_138_68) or (k141_168_176 and k141_168_177 and k141_168_178 and k141_168_179) or (k141_138_60 and k141_138_65 and k141_138_66 and k141_138_67 and k141_138_68) or (k141_138_64 and k141_138_65 and k141_138_66 and k141_138_67 and k141_138_68). Rhea 29803, 29804; MetaNetX MNXR105187.
- H+ [periplasm] + L-Valine [cytosol] => H+ [cytosol] + L-Valine [periplasm]. L-valine transport out via proton antiport (periplasm), encoded by k141_46_134 or (k141_176_85 and k141_176_86).
- H+ [periplasm] + L-Valine [periplasm] => H+ [cytosol] + L-Valine [cytosol]. L-valine reversible transport via proton symport (periplasm), encoded by k141_180_67 or (k141_176_85 and k141_176_86). MetaNetX MNXR105188.